One subsystem of AGORA2 Salmonella enterica subsp enterica serovar Dublin str 3246, a genome-scale metabolic model of Salmonella enterica subsp enterica serovar Dublin str 3246, version 2.01: 24 reactions and 34 genes.

1. aldehyde dehydrogenase (aminoacetaldehyde, nad[c]), EC 1.2.1.3
   Aminoacetaldehyde + Water + Nicotinamide adenine dinucleotide <-> Glycine + 2 proton + Nicotinamide adenine dinucleotide - reduced  (cytosol)
   Genes: SD3246_RS22465

2. 2-Oxogluterate synthase, EC 1.2.4.2, 1.8.1.4, 2.3.1.61
   Carbon dioxide + Nicotinamide adenine dinucleotide - reduced + Succinyl-CoA -> 2-Oxoglutarate + Coenzyme A + Nicotinamide adenine dinucleotide  (cytosol)
   Genes: SD3246_RS11380 or SD3246_RS11385

3. alcohol dehydrogenase (glycerol), EC 1.1.1.1
   D-Glyceraldehyde + proton + Nicotinamide adenine dinucleotide - reduced <-> Glycerol + Nicotinamide adenine dinucleotide  (cytosol)
   Genes: SD3246_RS15300 or SD3246_RS28530 or SD3246_RS14465

4. Lactaldehyde Dehydrogenase, EC 1.2.1.22
   Water + (S)-lactaldehyde + Nicotinamide adenine dinucleotide -> 2 proton + L-lactate + Nicotinamide adenine dinucleotide - reduced  (cytosol)
   Genes: SD3246_RS25045 or SD3246_RS26645

5. L-Lactate dehydrogenase, irreversible
   2 Ferricytochrome c + L-lactate -> 2 Ferrocytochrome C + 2 proton + Pyruvate  (cytosol)
   Genes: SD3246_RS25105

6. D-Lactate Dehydrogenase, EC 1.1.1.28
   D-lactate + Nicotinamide adenine dinucleotide <-> proton + Nicotinamide adenine dinucleotide - reduced + Pyruvate  (cytosol)
   Genes: SD3246_RS14960 or SD3246_RS18390

7. pyruvate formate lyase, EC 2.3.1.54
   Coenzyme A + Pyruvate -> Acetyl-CoA + Formate  (cytosol)
   Genes: (SD3246_RS12295 or SD3246_RS23010 or SD3246_RS11865 or SD3246_RS26985) or (SD3246_RS11870 or SD3246_RS26990 or SD3246_RS12285)

8. acetaldehyde dehydrogenase (acetylating), EC 1.2.1.10
   Acetaldehyde + Coenzyme A + Nicotinamide adenine dinucleotide <-> Acetyl-CoA + proton + Nicotinamide adenine dinucleotide - reduced  (cytosol)
   Genes: SD3246_RS19740 or SD3246_RS14465

9. Acetyl-CoA:carbon-dioxide ligase (ADP-forming), EC 6.4.1.2
   Acetyl-CoA + Carboxybiotin-carboxyl-carrier protein -> Holocarboxylase (biotin covalent bound to Lys residue of apoC) + Malonyl-CoA  (cytosol)
   Genes: SD3246_RS19265 and SD3246_RS08945

10. Pyruvate-flavodoxin oxidoreductase (EC 1.2.7.-), EC 1.2.7.1
   Acetyl-CoA + Carbon dioxide + Reduced ferredoxin <-> Coenzyme A + Oxidized ferredoxin + proton + Pyruvate  (cytosol)
   Genes: SD3246_RS14945

11. pyruvate oxidase, EC 1.2.2.2
   Water + Pyruvate + Ubiquinone-8 -> Acetate + Carbon dioxide + Ubiquinol-8  (cytosol)
   Genes: SD3246_RS12130

12. acetate kinase, EC 2.7.2.1
   Acetate + ATP <-> Acetyl phosphate + ADP  (cytosol)
   Genes: SD3246_RS23015 or SD3246_RS19115

13. acylphosphatase (2), EC 3.6.1.7
   Acetyl phosphate + Water -> Acetate + proton + hydrogenphosphate  (cytosol)
   Genes: SD3246_RS12825

14. phosphotransacetylase, EC 2.3.1.8
   Acetyl-CoA + hydrogenphosphate <-> Acetyl phosphate + Coenzyme A  (cytosol)
   Genes: SD3246_RS19120

15. pyruvate decarboxylase, EC 4.1.1.1
   proton + Pyruvate -> Acetaldehyde + Carbon dioxide  (cytosol)
   Genes: SD3246_RS31260 or SD3246_RS06635

16. L-Lactate dehydrogenase (ubiquinone), EC 1.1.2.3
   L-lactate + Ubiquinone-8 -> Pyruvate + Ubiquinol-8  (cytosol)
   Genes: SD3246_RS25105

17. L-Lactate dehydrogenase (menaquinone), EC 1.1.2.3
   L-lactate + Menaquinone 8 -> Menaquinol 8 + Pyruvate  (cytosol)
   Genes: SD3246_RS25105

18. Malic Enzyme (NADP), EC 1.1.1.40
   L-malate + Nicotinamide adenine dinucleotide phosphate -> Carbon dioxide + Nicotinamide adenine dinucleotide phosphate - reduced + Pyruvate  (cytosol)
   Genes: SD3246_RS19770

19. Methylglyoxal Synthase, EC 4.2.3.3
   Dihydroxyacetone phosphate -> methylglyoxal + hydrogenphosphate  (cytosol)
   Genes: SD3246_RS12790

20. Lactoylglutathione Lyase, EC 4.4.1.5
   Reduced glutathione + methylglyoxal -> (R)-S-lactoylglutathionate(1-)  (cytosol)
   Genes: SD3246_RS15845

21. Hydroxyacylglutathione Hydrolase, EC 3.1.2.6
   Water + (R)-S-lactoylglutathionate(1-) -> Reduced glutathione + proton + D-lactate  (cytosol)
   Genes: SD3246_RS09085

22. D-Lactate dehydrogenase irreversible, EC 1.1.2.4, 1.1.2.5
   2 Ferricytochrome c + D-lactate -> 2 Ferrocytochrome C + 2 proton + Pyruvate  (cytosol)
   Genes: SD3246_RS14960 or SD3246_RS18390

23. D-lactate dehydrogenase, EC 1.1.2.4
   D-lactate + Ubiquinone-8 -> Pyruvate + Ubiquinol-8  (cytosol)
   Genes: SD3246_RS18390 or SD3246_RS14960

24. phosphoenolpyruvate carboxylase, reversible, EC 4.1.1.31
   proton + Oxaloacetate + hydrogenphosphate <-> Carbon dioxide + Water + Phosphoenolpyruvate  (cytosol)
   Genes: SD3246_RS27010

Genes: SD3246_RS22465, SD3246_RS19740, SD3246_RS14465, SD3246_RS19265, SD3246_RS08945, SD3246_RS23015, SD3246_RS19115, SD3246_RS12825, SD3246_RS11380, SD3246_RS11385, SD3246_RS15300, SD3246_RS28530, SD3246_RS14960, SD3246_RS18390, SD3246_RS09085, SD3246_RS25045, SD3246_RS26645, SD3246_RS15845, SD3246_RS25105, SD3246_RS19770, SD3246_RS12790, SD3246_RS12295, SD3246_RS23010, SD3246_RS11865, SD3246_RS26985, SD3246_RS11870, SD3246_RS26990, SD3246_RS12285, SD3246_RS14945, SD3246_RS12130, SD3246_RS27010, SD3246_RS19120, SD3246_RS31260, SD3246_RS06635

Subsystem: Pyruvate metabolism